# Nitrogen metabolism - Vibrio parahaemolyticus RIMD 2210633
KEGG pathway vpa00910
Organism: Vibrio parahaemolyticus RIMD 2210633 (Prokaryotes > Bacteria > other Gammaproteobacteria > Vibrio)
The steps and any description are KEGG's general ones. This genome's genes are matched to them by orthology.
Class: Metabolism > Energy metabolism

[Dissimilatory nitrate reduction, nitrate => ammonia (module M00530, complete in this genome)]
Step 1: Nitrate => Nitrite. Nitrite + Acceptor + H2O <=> Nitrate + Reduced acceptor (R00798, EC 1.7.99.-). Catalysed by assimilatory nitrate reductase catalytic subunit: VPA1065; nitrate reductase (cytochrome): VPA1199; nitrate reductase (cytochrome), electron transfer subunit: VPA1200. Alternatively: 2 Ferrocytochrome + Nitrate <=> 2 Ferricytochrome + Nitrite + H2O (R03071, EC 1.9.6.1). Catalysed by nitrate reductase (cytochrome): VPA1199.
Step 2: Nitrite => Ammonia. Ammonia + 3 NAD+ + 2 H2O <=> Nitrite + 3 NADH + 3 H+ (R00787, EC 1.7.1.15). Catalysed by nitrite reductase (NADH) large subunit: VPA0987, VPA1055; nitrite reductase (NADH) small subunit: VPA0986, VPA1054. Alternatively: Ammonia + 2 H2O + 6 Ferricytochrome c <=> Nitrite + 6 Ferrocytochrome c + 6 H+ (R05712, EC 1.7.2.2). Catalysed by nitrite reductase (cytochrome c-552): VP1929.

[Further reactions]
- Ammonia => L-Glutamine. ATP + L-Glutamate + Ammonia <=> ADP + Orthophosphate + L-Glutamine (R00253, EC 6.3.1.2). Catalysed by glutamine synthetase: VP0121.
- L-Glutamate <=> Ammonia. L-Glutamate + NAD+ + H2O <=> 2-Oxoglutarate + Ammonia + NADH + H+ (R00243, EC 1.4.1.2). Catalysed by glutamate dehydrogenase: VP1602.
- L-Glutamate <=> Ammonia. L-Glutamate + NADP+ + H2O <=> 2-Oxoglutarate + Ammonia + NADPH + H+ (R00248, EC 1.4.1.13). Catalysed by glutamate synthase (NADPH) large chain: VP0482, VP0484; glutamate synthase (NADPH) small chain: VP0481, VP0483.
- L-Glutamine => L-Glutamate. 2 L-Glutamate + NADP+ <=> L-Glutamine + 2-Oxoglutarate + NADPH + H+ (R00114, EC 1.4.1.13). Catalysed by glutamate synthase (NADPH) large chain: VP0482, VP0484; glutamate synthase (NADPH) small chain: VP0481, VP0483.
- CO2 => HCO3-. HCO3- + H+ <=> CO2 + H2O (R10092, EC 4.2.1.1). Catalysed by carbonic anhydrase: VP2514; carbonic anhydrase: VPA0221, VPA1502.
- Hydroxylamine => Ammonia. Ammonia + NAD+ + H2O <=> Hydroxylamine + NADH + H+ (R00143, EC 1.7.99.1). Catalysed by hydroxylamine reductase: hybrid cluster protein (VP1189).
- 2-Nitropropane => Nitrite. Ethylnitronate + Oxygen + Reduced FMN <=> Acetaldehyde + Nitrite + FMN + H2O (R00025, EC 1.13.12.16). Catalysed by nitronate monooxygenase: VPA0296.

[Other genes on the map]
- VPA1058: putative nitrate transport protein [K15576]
- VPA1057: putative nitrate transporter [K15577]
- VPA1056: nitrate transporter ATPase component NasD [K15578; EC 7.3.2.4]

[Modules complete in this genome]
- Dissimilatory nitrate reduction, nitrate => ammonia (M00530)
